One subsystem of Eubacterium_12 (cgj-tang/MAMBO_MCMC_run), a genome-scale metabolic model of an organism or community that the file does not name: 18 reactions and 7 genes.
The model file names no subsystems; reactions are grouped by the subsystem or pathway that their identifiers have in BiGG, VMH, KEGG or MetaCyc, so a group may be only a fragment of its pathway.

1. sedoheptulose 7-phosphate isomerase, EC 5.3.1.28
   Sedoheptulose7-phosphate -> D-Glycero-D-manno-heptose7-phosphate  (cytosol_0)
   Genes: unknown gene

2. D-glycero-D-manno-heptose 7-phosphate kinase, EC 2.7.1.167
   ATP + D-Glycero-D-manno-heptose7-phosphate -> ADP + D-Glycero-D-manno-heptose1-7-bisphosphate  (cytosol_0)
   Genes: unknown gene

3. D-glycero-D-manno-heptose 1,7-bisphosphate phosphatase, EC 3.1.3.82
   H2O + D-Glycero-D-manno-heptose1-7-bisphosphate -> Phosphate + H+ + D-Glycero-D-manno-heptose1-phosphate  (cytosol_0)
   Genes: unknown gene

4. D-glycero-D-manno-hepose 1-phosphate adenyltransferase, EC 2.7.7.70
   ATP + D-Glycero-D-manno-heptose1-phosphate -> PPi + ADP-D-glycero-D-manno-heptose  (cytosol_0)
   Genes: unknown gene

5. ADP-D-glycero-D-manno-heptose 6-epimerase, EC 5.1.3.20
   ADP-D-glycero-D-manno-heptose -> ADP-L-glycero-D-manno-heptose  (cytosol_0)
   Genes: unknown gene

6. 3 Hydroxytetradecanoly acyl carrier protein UDP N acetyl, EC 2.3.1.129
   UDP-N-acetylglucosamine + HMA -> UDP-3-O-(beta-hydroxymyristoyl)-N-acetylglucosamine + ACP  (cytosol_0)
   Genes: unknown gene

7. UDP-3-O-acetylglucosamine deacetylase, EC 3.5.1.108
   H2O + UDP-3-O-(beta-hydroxymyristoyl)-N-acetylglucosamine <-> Acetate + UDP-3-O-(beta-hydroxymyristoyl)-D-glucosamine  (cytosol_0)
   Genes: kb|g.26966.CDS.2713

8. UDP-3-O-(3-hydroxymyristoyl)glucosamine acyltransferase, EC 2.3.1.191
   UDP-3-O-(beta-hydroxymyristoyl)-D-glucosamine + HMA -> H+ + UDP-2,3-bis(3-hydroxytetradecanoyl)glucosamine + ACP  (cytosol_0)
   Genes: (kb|g.26966.CDS.1278) or (kb|g.26966.CDS.961)

9. UDP-2,3-bis(3-hydroxytetradecanoyl)-beta-D-glucosamine:2,3-bis-(3-, EC 2.4.1.182
   UDP-2,3-bis(3-hydroxytetradecanoyl)glucosamine + Lipid X -> UDP + Lipid A disaccharide  (cytosol_0)
   Genes: unknown gene

10. ATP:2,3,2',3'-tetrakis(3-hydroxytetradecanoyl)-D-glucosaminyl-beta-, EC 2.7.1.130
   ATP + Lipid A disaccharide <-> ADP + Lipid IV(A)  (cytosol_0)
   Genes: (kb|g.26966.CDS.1897) or (kb|g.26966.CDS.1799)

11. 3-deoxy-D-manno-octulosonic acid transferase, EC 2.4.99.12
   CMP-KDO + Lipid IV(A) -> CMP + KDO-lipid IV(A)  (cytosol_0)
   Genes: unknown gene

12. 3-deoxy-D-manno-octulosonic acid transferase, EC 2.4.99.13
   CMP-KDO + KDO-lipid IV(A) -> CMP + kdo2-lipid iva  (cytosol_0)
   Genes: unknown gene

13. Endotoxin Synthesis (lauroyl transferase), EC 2.3.1.-, 2.3.1.241
   kdo2-lipid iva + Dodecanoyl-ACP -> Lauroyl-KDO2-lipid IV(A) + ACP  (cytosol_0)
   Genes: (kb|g.26966.CDS.662) or (kb|g.26966.CDS.1440)

14. Endotoxin Synthesis (myristoyl transferase), EC 2.3.1.-
   Lauroyl-KDO2-lipid IV(A) + Myristoyl-ACP -> kdo2-lipid a + ACP  (cytosol_0)
   Genes: unknown gene

15. UDP-2,3-bis(3-hydroxytetradecanoyl)glucosamine diphosphatase, EC 3.6.1.54
   H2O + UDP-2,3-bis(3-hydroxytetradecanoyl)glucosamine -> UMP + Lipid X  (cytosol_0)
   Genes: unknown gene

16. 2-Dehydro-3-deoxy-D-octonate-8-phosphate, EC 2.5.1.55, 4.1.2.16
   H2O + Phosphoenolpyruvate + D-Arabinose5-phosphate -> Phosphate + H+ + 3-Deoxy-D-manno-octulosonate8-phosphate  (cytosol_0)
   Genes: unknown gene

17. 3-Deoxy-D-manno-octulosonate-8-phosphate 8-phosphohydrolase, EC 3.1.3.45
   H2O + 3-Deoxy-D-manno-octulosonate8-phosphate -> Phosphate + H+ + KDO  (cytosol_0)
   Genes: unknown gene

18. CTP:3-deoxy-D-manno-octulosonate cytidylyltransferase, EC 2.7.7.38
   CTP + KDO -> PPi + CMP-KDO  (cytosol_0)
   Genes: unknown gene

Subsystem: Lipopolysaccharide biosynthesis